Pyrimidine metabolism in an organism or community that the file does not name
Subsystem of bin30.fa_assembly.RAST.mdl (vicru93/Community-scale-metabolic-modelling-in-AD), a genome-scale metabolic model of an organism or community that the file does not name. It holds 21 reactions and 14 genes.
The model file names no subsystems; reactions are grouped by the subsystem or pathway that their identifiers have in BiGG, VMH, KEGG or MetaCyc, so a group may be only a fragment of its pathway.

reaction | equation | compartment | EC | gene rule | PMID
ATP:dCDP phosphotransferase | ATP + dCDP ⇌ ADP + dCTP | cytosol | 2.7.4.6 | bin30.fa_assembly.RAST.CDS.655 and bin30.fa_assembly.RAST.CDS.655_mRNA | -
dCTP aminohydrolase | H2O + H+ + dCTP → NH3 + dUTP | cytosol | 3.5.4.13 | bin30.fa_assembly.RAST.CDS.659_mRNA and bin30.fa_assembly.RAST.CDS.659 and bin30.fa_assembly.RAST.CDS.495 and bin30.fa_assembly.RAST.CDS.495_mRNA | -
ATP:dUDP phosphotransferase | ATP + dUDP ⇌ ADP + dUTP | cytosol | 2.7.4.6 | bin30.fa_assembly.RAST.CDS.655 and bin30.fa_assembly.RAST.CDS.655_mRNA | -
ATP:2'-deoxy-5-hydroxymethylcytidine-5'-diphosphate phosphotransferase | ATP + 2'-Deoxy-5-hydroxymethylcytidine-5'-diphosphate → ADP + 2'-Deoxy-5-hydroxymethylcytidine-5'-triphosphate | cytosol | 2.7.4.6 | bin30.fa_assembly.RAST.CDS.655 and bin30.fa_assembly.RAST.CDS.655_mRNA | -
uracil hydro-lyase (adding D-ribose 5-phosphate;pseudouridine-5'-phosphate-forming) | Uracil + ribose-5-phosphate → H2O + Pseudouridine 5'-phosphate | cytosol | 4.2.1.70, 3.2.-.- | bin30.fa_assembly.RAST.CDS.29 and bin30.fa_assembly.RAST.CDS.29_mRNA | -
ATP:UDP phosphotransferase | ATP + UDP ⇌ ADP + UTP | cytosol | 2.7.4.6 | bin30.fa_assembly.RAST.CDS.655 and bin30.fa_assembly.RAST.CDS.655_mRNA | -
2'-Deoxyuridine 5'-triphosphate:oxydized-thioredoxin 2'-oxidoreductase | UTP + trdrd → H2O + dUTP + trdox | cytosol | 1.17.4.2 | bin30.fa_assembly.RAST.CDS.362_mRNA and bin30.fa_assembly.RAST.CDS.362 | -
NADPH:oxidized-thioredoxin oxidoreductase | NADPH + H+ + trdox ⇌ NADP + trdrd | cytosol | 1.6.4.5, 1.8.1.9 | bin30.fa_assembly.RAST.CDS.366_mRNA and bin30.fa_assembly.RAST.CDS.366 | -
2'-Deoxyuridine 5'-triphosphate:oxydized-thioredoxin 2'-oxidoreductase | CTP + trdrd → H2O + dCTP + trdox | cytosol | 1.17.4.2 | bin30.fa_assembly.RAST.CDS.362_mRNA and bin30.fa_assembly.RAST.CDS.362 | -
ATP:CMP phosphotransferase | CMP + ATP + H+ → ADP + CDP | cytosol | 2.7.4.14, 2.7.4.25 | - | -
ATP:CDP phosphotransferase | ATP + CDP ⇌ ADP + CTP | cytosol | 2.7.4.6 | bin30.fa_assembly.RAST.CDS.655 and bin30.fa_assembly.RAST.CDS.655_mRNA | -
CTP aminohydrolase | H2O + CTP + H+ → NH3 + UTP | cytosol | 3.5.4.13 | bin30.fa_assembly.RAST.CDS.659_mRNA and bin30.fa_assembly.RAST.CDS.659 and bin30.fa_assembly.RAST.CDS.495 and bin30.fa_assembly.RAST.CDS.495_mRNA | -
Orotidine-5'-phosphate:diphosphate phospho-alpha-D-ribosyl-transferase | PRPP + Orotate → PPi + H+ + Orotidylic acid | cytosol | 2.4.2.10 | - | -
orotidine-5'-phosphate carboxy-lyase (UMP-forming) | Orotidylic acid + H+ → CO2 + UMP | cytosol | 4.1.1.23 | - | -
dCDP nucleotidohydrolase | H2O + dCDP → Phosphate + 2 H+ + dCMP | cytosol | 3.6.1.12, 3.6.1.6 | - | -
dCMP aminohydrolase | dCMP + H2O + H+ → NH3 + dUMP | cytosol | 3.5.4.12 | - | -
RXN-8850 | NADPH + H+ + 5-10-Methylenetetrahydrofolate + dUMP ⇌ NADP + Tetrahydrofolate + dTMP | cytosol | 2.1.1.148 | bin30.fa_assembly.RAST.CDS.494_mRNA and bin30.fa_assembly.RAST.CDS.494 | -
ATP:dTMP phosphotransferase | ATP + H+ + dTMP → ADP + dTDP | cytosol | 2.7.4.12, 2.7.4.13, 2.7.4.9 | - | -
ATP:dTDP phosphotransferase | ATP + dTDP ⇌ ADP + TTP | cytosol | 2.7.4.6 | bin30.fa_assembly.RAST.CDS.655 and bin30.fa_assembly.RAST.CDS.655_mRNA | -
Carbamoyl-phosphate:L-aspartate carbamoyltransferase | L-Aspartate + Carbamoylphosphate → Phosphate + H+ + N-Carbamoyl-L-aspartate | cytosol | 2.1.3.2 | - | -
(S)-Dihydroorotate amidohydrolase | N-Carbamoyl-L-aspartate + H+ → H2O + S-Dihydroorotate | cytosol | 3.5.2.3 | - | -